One subsystem of allWorkspace (diCenzo-Lab/011_2023_Soybean_FBA), a genome-scale metabolic model of an organism or community that the file does not name: 650 reactions and 28 genes (part 3 of 4).
The model file names no subsystems; reactions are grouped by the subsystem or pathway that their identifiers have in BiGG, VMH, KEGG or MetaCyc, so a group may be only a fragment of its pathway.

- Bacteroid_MNXM229 [extracellular space] + 0.25 Nodule_ATP [cytosol] → 0.25 Nodule_ADP [cytosol] + 0.25 Nodule_MNXM1 [cytosol] + Nodule_MNXM229 [cytosol] + 0.25 Nodule_MNXM9 [cytosol]. EXCT_rev_MNXM229[e], no gene assigned.
- 0.25 Nodule_ATP [cytosol] + Nodule_MNXM131 [cytosol] → Bacteroid_MNXM131 [extracellular space] + 0.25 Nodule_ADP [cytosol] + 0.25 Nodule_MNXM1 [cytosol] + 0.25 Nodule_MNXM9 [cytosol]. EXCT_for_MNXM131[e], no gene assigned.
- Bacteroid_MNXM131 [extracellular space] + 0.25 Nodule_ATP [cytosol] → 0.25 Nodule_ADP [cytosol] + Nodule_MNXM131 [cytosol] + 0.25 Nodule_MNXM1 [cytosol] + 0.25 Nodule_MNXM9 [cytosol]. EXCT_rev_MNXM131[e], no gene assigned.
- 0.25 Nodule_ATP [cytosol] + Nodule_MNXM761 [cytosol] → Bacteroid_MNXM761 [extracellular space] + 0.25 Nodule_ADP [cytosol] + 0.25 Nodule_MNXM1 [cytosol] + 0.25 Nodule_MNXM9 [cytosol]. EXCT_for_MNXM761[e], no gene assigned.
- Bacteroid_MNXM761 [extracellular space] + 0.25 Nodule_ATP [cytosol] → 0.25 Nodule_ADP [cytosol] + 0.25 Nodule_MNXM1 [cytosol] + Nodule_MNXM761 [cytosol] + 0.25 Nodule_MNXM9 [cytosol]. EXCT_rev_MNXM761[e], no gene assigned.
- 0.25 Nodule_ATP [cytosol] + Nodule_MNXM1191 [cytosol] → Bacteroid_MNXM1191 [extracellular space] + 0.25 Nodule_ADP [cytosol] + 0.25 Nodule_MNXM1 [cytosol] + 0.25 Nodule_MNXM9 [cytosol]. EXCT_for_MNXM1191[e], no gene assigned.
- Bacteroid_MNXM1191 [extracellular space] + 0.25 Nodule_ATP [cytosol] → 0.25 Nodule_ADP [cytosol] + Nodule_MNXM1191 [cytosol] + 0.25 Nodule_MNXM1 [cytosol] + 0.25 Nodule_MNXM9 [cytosol]. EXCT_rev_MNXM1191[e], no gene assigned.
- 0.25 Nodule_ATP [cytosol] + Nodule_MNXM55 [cytosol] → Bacteroid_MNXM55 [extracellular space] + 0.25 Nodule_ADP [cytosol] + 0.25 Nodule_MNXM1 [cytosol] + 0.25 Nodule_MNXM9 [cytosol]. EXCT_for_MNXM55[e], no gene assigned.
- Bacteroid_MNXM55 [extracellular space] + 0.25 Nodule_ATP [cytosol] → 0.25 Nodule_ADP [cytosol] + 0.25 Nodule_MNXM1 [cytosol] + Nodule_MNXM55 [cytosol] + 0.25 Nodule_MNXM9 [cytosol]. EXCT_rev_MNXM55[e], no gene assigned.
- 0.25 Nodule_ATP [cytosol] + Nodule_MNXM460 [cytosol] → Bacteroid_MNXM460 [extracellular space] + 0.25 Nodule_ADP [cytosol] + 0.25 Nodule_MNXM1 [cytosol] + 0.25 Nodule_MNXM9 [cytosol]. EXCT_for_MNXM460[e], no gene assigned.
- Bacteroid_MNXM460 [extracellular space] + 0.25 Nodule_ATP [cytosol] → 0.25 Nodule_ADP [cytosol] + 0.25 Nodule_MNXM1 [cytosol] + Nodule_MNXM460 [cytosol] + 0.25 Nodule_MNXM9 [cytosol]. EXCT_rev_MNXM460[e], no gene assigned.
- 0.25 Nodule_ATP [cytosol] + Nodule_MNXM303 [cytosol] → Bacteroid_MNXM303 [extracellular space] + 0.25 Nodule_ADP [cytosol] + 0.25 Nodule_MNXM1 [cytosol] + 0.25 Nodule_MNXM9 [cytosol]. EXCT_for_MNXM303[e], no gene assigned.
- Bacteroid_MNXM303 [extracellular space] ⇌ Bacteroid_etoh [cytosol]. Bacteroid_ETOHt, no gene assigned.
- Bacteroid_MNXM303 [extracellular space] + 0.25 Nodule_ATP [cytosol] → 0.25 Nodule_ADP [cytosol] + 0.25 Nodule_MNXM1 [cytosol] + Nodule_MNXM303 [cytosol] + 0.25 Nodule_MNXM9 [cytosol]. EXCT_rev_MNXM303[e], no gene assigned.
- 0.25 Nodule_ATP [cytosol] + Nodule_MNXM56 [cytosol] → Bacteroid_MNXM56 [extracellular space] + 0.25 Nodule_ADP [cytosol] + 0.25 Nodule_MNXM1 [cytosol] + 0.25 Nodule_MNXM9 [cytosol]. EXCT_for_MNXM56[e], no gene assigned.
- Bacteroid_MNXM56 [extracellular space] + 0.25 Nodule_ATP [cytosol] → 0.25 Nodule_ADP [cytosol] + 0.25 Nodule_MNXM1 [cytosol] + Nodule_MNXM56 [cytosol] + 0.25 Nodule_MNXM9 [cytosol]. EXCT_rev_MNXM56[e], no gene assigned.
- 0.25 Nodule_ATP [cytosol] + Nodule_MNXM111 [cytosol] → Bacteroid_MNXM111 [extracellular space] + 0.25 Nodule_ADP [cytosol] + 0.25 Nodule_MNXM1 [cytosol] + 0.25 Nodule_MNXM9 [cytosol]. EXCT_for_MNXM111[e], no gene assigned.
- Bacteroid_MNXM111 [extracellular space] → Bacteroid_fe2 [cytosol]. Bacteroid_FE2t, encoded by Bacteroid_blr3904.
- Bacteroid_MNXM111 [extracellular space] + 0.25 Nodule_ATP [cytosol] → 0.25 Nodule_ADP [cytosol] + Nodule_MNXM111 [cytosol] + 0.25 Nodule_MNXM1 [cytosol] + 0.25 Nodule_MNXM9 [cytosol]. EXCT_rev_MNXM111[e], no gene assigned.
- 0.25 Nodule_ATP [cytosol] + Nodule_MNXM40586 [cytosol] → Bacteroid_MNXM40586 [extracellular space] + 0.25 Nodule_ADP [cytosol] + 0.25 Nodule_MNXM1 [cytosol] + 0.25 Nodule_MNXM9 [cytosol]. EXCT_for_MNXM40586[e], no gene assigned.
- Bacteroid_MNXM40586 [extracellular space] + 0.25 Nodule_ATP [cytosol] → 0.25 Nodule_ADP [cytosol] + 0.25 Nodule_MNXM1 [cytosol] + Nodule_MNXM40586 [cytosol] + 0.25 Nodule_MNXM9 [cytosol]. EXCT_rev_MNXM40586[e], no gene assigned.
- 0.25 Nodule_ATP [cytosol] + Nodule_MNXM93 [cytosol] → Bacteroid_MNXM93 [extracellular space] + 0.25 Nodule_ADP [cytosol] + 0.25 Nodule_MNXM1 [cytosol] + 0.25 Nodule_MNXM9 [cytosol]. EXCT_for_MNXM93[e], no gene assigned.
- Bacteroid_MNXM93 [extracellular space] + 0.25 Nodule_ATP [cytosol] → 0.25 Nodule_ADP [cytosol] + 0.25 Nodule_MNXM1 [cytosol] + Nodule_MNXM93 [cytosol] + 0.25 Nodule_MNXM9 [cytosol]. EXCT_rev_MNXM93[e], no gene assigned.
- 0.25 Nodule_ATP [cytosol] + Nodule_MNXM390 [cytosol] → Bacteroid_MNXM390 [extracellular space] + 0.25 Nodule_ADP [cytosol] + 0.25 Nodule_MNXM1 [cytosol] + 0.25 Nodule_MNXM9 [cytosol]. EXCT_for_MNXM390[e], no gene assigned.
- Bacteroid_MNXM390 [extracellular space] + 0.25 Nodule_ATP [cytosol] → 0.25 Nodule_ADP [cytosol] + 0.25 Nodule_MNXM1 [cytosol] + Nodule_MNXM390 [cytosol] + 0.25 Nodule_MNXM9 [cytosol]. EXCT_rev_MNXM390[e], no gene assigned.
- Bacteroid_MNXM25 [extracellular space] + 0.25 Nodule_ATP [cytosol] → 0.25 Nodule_ADP [cytosol] + 0.25 Nodule_MNXM1 [cytosol] + Nodule_MNXM25 [cytosol] + 0.25 Nodule_MNXM9 [cytosol]. EXCT_rev_MNXM25[e], no gene assigned.
- Nodule_MNXM78 [mitochondrion] + Nodule_MNXM89689 [cytosol] ⇌ Nodule_MNXM78 [cytosol] + Nodule_MNXM89689 [mitochondrion]. Nodule R LYS ORNITHINE mc, no gene assigned.
- Nodule_L-CITRULLINE [cytosol] + Nodule_MNXM78 [mitochondrion] ⇌ Nodule_L-CITRULLINE [mitochondrion] + Nodule_MNXM78 [cytosol]. Nodule R LYS CITRULLINE mc, no gene assigned.
- Nodule_L-CITRULLINE [cytosol] + Nodule_MNXM89689 [mitochondrion] ⇌ Nodule_L-CITRULLINE [mitochondrion] + Nodule_MNXM89689 [cytosol]. Nodule R ORNITHINE CITRULLINE mc, no gene assigned.
- 0.25 Nodule_ATP [cytosol] + Nodule_MNXM89689 [cytosol] → Bacteroid_MNXM89689 [extracellular space] + 0.25 Nodule_ADP [cytosol] + 0.25 Nodule_MNXM1 [cytosol] + 0.25 Nodule_MNXM9 [cytosol]. EXCT_for_MNXM89689[e], no gene assigned.
- Bacteroid_MNXM89689 [extracellular space] + 0.25 Nodule_ATP [cytosol] → 0.25 Nodule_ADP [cytosol] + 0.25 Nodule_MNXM1 [cytosol] + Nodule_MNXM89689 [cytosol] + 0.25 Nodule_MNXM9 [cytosol]. EXCT_rev_MNXM89689[e], no gene assigned.
- 0.25 Nodule_ATP [cytosol] + Nodule_MNXM78 [cytosol] → Bacteroid_MNXM78 [extracellular space] + 0.25 Nodule_ADP [cytosol] + 0.25 Nodule_MNXM1 [cytosol] + 0.25 Nodule_MNXM9 [cytosol]. EXCT_for_MNXM78[e], no gene assigned.
- Bacteroid_MNXM78 [extracellular space] + 0.25 Nodule_ATP [cytosol] → 0.25 Nodule_ADP [cytosol] + 0.25 Nodule_MNXM1 [cytosol] + Nodule_MNXM78 [cytosol] + 0.25 Nodule_MNXM9 [cytosol]. EXCT_rev_MNXM78[e], no gene assigned.
- 0.25 Nodule_ATP [cytosol] + Nodule_MNXM134 [cytosol] → Bacteroid_MNXM134 [extracellular space] + 0.25 Nodule_ADP [cytosol] + 0.25 Nodule_MNXM1 [cytosol] + 0.25 Nodule_MNXM9 [cytosol]. EXCT_for_MNXM134[e], no gene assigned.
- Bacteroid_MNXM134 [extracellular space] + 0.25 Nodule_ATP [cytosol] → 0.25 Nodule_ADP [cytosol] + Nodule_MNXM134 [cytosol] + 0.25 Nodule_MNXM1 [cytosol] + 0.25 Nodule_MNXM9 [cytosol]. EXCT_rev_MNXM134[e], no gene assigned.
- Nodule_MNXM2 [mitochondrion] ⇌ Nodule_MNXM2 [cytosol]. Nodule R H2O mc, no gene assigned.
- Nodule_MNXM2 [cytosol] → Bacteroid_MNXM2 [extracellular space]. EXCT_for_MNXM2[e], no gene assigned.
- Bacteroid_MNXM2 [extracellular space] ⇌ Bacteroid_h2o [cytosol]. Bacteroid_H2Ot, no gene assigned.
- Bacteroid_MNXM58 [extracellular space] + Bacteroid_atp [cytosol] + Bacteroid_h2o [cytosol] → Bacteroid_adp [cytosol] + Bacteroid_h [cytosol] + Bacteroid_pi [cytosol] + Bacteroid_so4 [cytosol]. Bacteroid_SULabc, encoded by Bacteroid_blr1482 and Bacteroid_blr1483 and Bacteroid_blr1484 and Bacteroid_blr1485.
- Bacteroid_MNXM1026 [extracellular space] + Bacteroid_atp [cytosol] + Bacteroid_h2o [cytosol] → Bacteroid_adp [cytosol] + Bacteroid_h [cytosol] + Bacteroid_mobd [cytosol] + Bacteroid_pi [cytosol]. Bacteroid_MOBDabc, no gene assigned.
- Bacteroid_MNXM722779 [extracellular space] + Bacteroid_atp [cytosol] + Bacteroid_h2o [cytosol] → Bacteroid_adp [cytosol] + Bacteroid_h [cytosol] + Bacteroid_hcit [cytosol] + Bacteroid_pi [cytosol]. Bacteroid_rxnGFTPcpd00919, no gene assigned.
- Bacteroid_MNXM2 [extracellular space] → Nodule_MNXM2 [cytosol]. EXCT_rev_MNXM2[e], no gene assigned.
- Nodule_MNXM4 [mitochondrion] ⇌ Nodule_MNXM4 [cytosol]. Nodule R O2 mc, no gene assigned.
- Nodule_MNXM4 [cytosol] → Bacteroid_MNXM4 [extracellular space]. EXCT_for_MNXM4[e], no gene assigned.
- Bacteroid_MNXM4 [extracellular space] ⇌ Bacteroid_o2 [cytosol]. Bacteroid_O2t, no gene assigned.
- Bacteroid_MNXM4 [extracellular space] → Nodule_MNXM4 [cytosol]. EXCT_rev_MNXM4[e], no gene assigned.
- Bacteroid_MNXM178 [extracellular space] ⇌ Bacteroid_fdxox [cytosol]. Bacteroid_FDXOXt, no gene assigned.
- Bacteroid_MNXM169 [extracellular space] ⇌ Bacteroid_fdxrd [cytosol]. Bacteroid_FDXRDt, no gene assigned.
- Leave_L-CITRULLINE [cytosol] + Leave_L-ORNITHINE [compartment p] ⇌ Leave_L-CITRULLINE [compartment p] + Leave_L-ORNITHINE [cytosol]. Leave R ORNITHINE CITRULLINE pc, no gene assigned.
- 0.25 Leave_ATP [cytosol] + Leave_L-CITRULLINE [compartment p] → 0.25 Leave_ADP [cytosol] + Leave_L-CITRULLINE [cytosol] + 0.25 Leave_PROTON [cytosol] + 0.25 Leave_Pi [cytosol]. Leave R L-CITRULLINE pc, no gene assigned.
- 0.25 Leave_ATP [cytosol] + Leave_L-CITRULLINE [cytosol] → 0.25 Leave_ADP [cytosol] + Leave_L-CITRULLINE [compartment p] + 0.25 Leave_PROTON [cytosol] + 0.25 Leave_Pi [cytosol]. Leave R L-CITRULLINE cp, no gene assigned.
- Bacteroid_MNXM13 [extracellular space] ⇌ Bacteroid_co2 [cytosol]. Bacteroid_CO2t, no gene assigned.
- Bacteroid_MNXM22 [extracellular space] ⇌ Bacteroid_h2o2 [cytosol]. Bacteroid_H2O2t, no gene assigned.
- Bacteroid_MNXM195 [extracellular space] ⇌ Bacteroid_h2 [cytosol]. Bacteroid_H2t, no gene assigned.
- Bacteroid_n2 [extracellular space] ⇌ Bacteroid_n2 [cytosol]. Bacteroid_N2t, no gene assigned.
- Bacteroid_MNXM73 [extracellular space] ⇌ Bacteroid_pep [cytosol]. Bacteroid_PEPt, no gene assigned.
- Nodule_MNXM10881 [cytosol] → Bacteroid_MNXM10881 [extracellular space]. EXCT_for_MNXM10881[e], no gene assigned.
- Bacteroid_MNXM10881 [extracellular space] → Nodule_MNXM10881 [cytosol]. EXCT_rev_MNXM10881[e], no gene assigned.
- Nodule_MNXM13 [cytosol] → Bacteroid_MNXM13 [extracellular space]. EXCT_for_MNXM13[e], no gene assigned.
- Bacteroid_MNXM13 [extracellular space] → Nodule_MNXM13 [cytosol]. EXCT_rev_MNXM13[e], no gene assigned.
- 0.25 Nodule_ATP [cytosol] + Nodule_MNXM370 [cytosol] → Bacteroid_MNXM370 [extracellular space] + 0.25 Nodule_ADP [cytosol] + 0.25 Nodule_MNXM1 [cytosol] + 0.25 Nodule_MNXM9 [cytosol]. EXCT_for_MNXM370[e], no gene assigned.
- Bacteroid_MNXM370 [extracellular space] + 0.25 Nodule_ATP [cytosol] → 0.25 Nodule_ADP [cytosol] + 0.25 Nodule_MNXM1 [cytosol] + Nodule_MNXM370 [cytosol] + 0.25 Nodule_MNXM9 [cytosol]. EXCT_rev_MNXM370[e], no gene assigned.
- 0.25 Nodule_ATP [cytosol] + Nodule_MNXM89557 [cytosol] → Bacteroid_MNXM89557 [extracellular space] + 0.25 Nodule_ADP [cytosol] + 0.25 Nodule_MNXM1 [cytosol] + 0.25 Nodule_MNXM9 [cytosol]. EXCT_for_MNXM89557[e], no gene assigned.
- Bacteroid_MNXM89557 [extracellular space] + 0.25 Nodule_ATP [cytosol] → 0.25 Nodule_ADP [cytosol] + 0.25 Nodule_MNXM1 [cytosol] + Nodule_MNXM89557 [cytosol] + 0.25 Nodule_MNXM9 [cytosol]. EXCT_rev_MNXM89557[e], no gene assigned.
- 0.25 Nodule_ATP [cytosol] + Nodule_MNXM29 [cytosol] → Bacteroid_MNXM29 [extracellular space] + 0.25 Nodule_ADP [cytosol] + 0.25 Nodule_MNXM1 [cytosol] + 0.25 Nodule_MNXM9 [cytosol]. EXCT_for_MNXM29[e], no gene assigned.
- Bacteroid_MNXM29 [extracellular space] + 0.25 Nodule_ATP [cytosol] → 0.25 Nodule_ADP [cytosol] + 0.25 Nodule_MNXM1 [cytosol] + Nodule_MNXM29 [cytosol] + 0.25 Nodule_MNXM9 [cytosol]. EXCT_rev_MNXM29[e], no gene assigned.
- 0.25 Nodule_ATP [cytosol] + Nodule_MNXM89612 [cytosol] → Bacteroid_MNXM89612 [extracellular space] + 0.25 Nodule_ADP [cytosol] + 0.25 Nodule_MNXM1 [cytosol] + 0.25 Nodule_MNXM9 [cytosol]. EXCT_for_MNXM89612[e], no gene assigned.
- Bacteroid_MNXM89612 [extracellular space] + 0.25 Nodule_ATP [cytosol] → 0.25 Nodule_ADP [cytosol] + 0.25 Nodule_MNXM1 [cytosol] + Nodule_MNXM89612 [cytosol] + 0.25 Nodule_MNXM9 [cytosol]. EXCT_rev_MNXM89612[e], no gene assigned.
- 0.25 Nodule_ATP [cytosol] + Nodule_MNXM57 [cytosol] → Bacteroid_MNXM57 [extracellular space] + 0.25 Nodule_ADP [cytosol] + 0.25 Nodule_MNXM1 [cytosol] + 0.25 Nodule_MNXM9 [cytosol]. EXCT_for_MNXM57[e], no gene assigned.
- Bacteroid_MNXM57 [extracellular space] + 0.25 Nodule_ATP [cytosol] → 0.25 Nodule_ADP [cytosol] + 0.25 Nodule_MNXM1 [cytosol] + Nodule_MNXM57 [cytosol] + 0.25 Nodule_MNXM9 [cytosol]. EXCT_rev_MNXM57[e], no gene assigned.
- 0.25 Nodule_ATP [cytosol] + Nodule_MNXM259 [cytosol] → Bacteroid_MNXM259 [extracellular space] + 0.25 Nodule_ADP [cytosol] + 0.25 Nodule_MNXM1 [cytosol] + 0.25 Nodule_MNXM9 [cytosol]. EXCT_for_MNXM259[e], no gene assigned.
- Bacteroid_MNXM259 [extracellular space] + 0.25 Nodule_ATP [cytosol] → 0.25 Nodule_ADP [cytosol] + 0.25 Nodule_MNXM1 [cytosol] + Nodule_MNXM259 [cytosol] + 0.25 Nodule_MNXM9 [cytosol]. EXCT_rev_MNXM259[e], no gene assigned.
- Nodule_MNXM195 [cytosol] → Bacteroid_MNXM195 [extracellular space]. EXCT_for_MNXM195[e], no gene assigned.
- Bacteroid_MNXM195 [extracellular space] → Nodule_MNXM195 [cytosol]. EXCT_rev_MNXM195[e], no gene assigned.
- 0.25 Nodule_ATP [cytosol] + Nodule_MNXM22 [cytosol] → Bacteroid_MNXM22 [extracellular space] + 0.25 Nodule_ADP [cytosol] + 0.25 Nodule_MNXM1 [cytosol] + 0.25 Nodule_MNXM9 [cytosol]. EXCT_for_MNXM22[e], no gene assigned.
- Bacteroid_MNXM22 [extracellular space] + 0.25 Nodule_ATP [cytosol] → 0.25 Nodule_ADP [cytosol] + 0.25 Nodule_MNXM1 [cytosol] + Nodule_MNXM22 [cytosol] + 0.25 Nodule_MNXM9 [cytosol]. EXCT_rev_MNXM22[e], no gene assigned.
- 0.25 Nodule_ATP [cytosol] + Nodule_MNXM60 [cytosol] → Bacteroid_MNXM60 [extracellular space] + 0.25 Nodule_ADP [cytosol] + 0.25 Nodule_MNXM1 [cytosol] + 0.25 Nodule_MNXM9 [cytosol]. EXCT_for_MNXM60[e], no gene assigned.
- Bacteroid_MNXM60 [extracellular space] + 0.25 Nodule_ATP [cytosol] → 0.25 Nodule_ADP [cytosol] + 0.25 Nodule_MNXM1 [cytosol] + Nodule_MNXM60 [cytosol] + 0.25 Nodule_MNXM9 [cytosol]. EXCT_rev_MNXM60[e], no gene assigned.
- 0.25 Nodule_ATP [cytosol] + Nodule_MNXM231 [cytosol] → Bacteroid_MNXM231 [extracellular space] + 0.25 Nodule_ADP [cytosol] + 0.25 Nodule_MNXM1 [cytosol] + 0.25 Nodule_MNXM9 [cytosol]. EXCT_for_MNXM231[e], no gene assigned.
- Bacteroid_MNXM231 [extracellular space] + 0.25 Nodule_ATP [cytosol] → 0.25 Nodule_ADP [cytosol] + 0.25 Nodule_MNXM1 [cytosol] + Nodule_MNXM231 [cytosol] + 0.25 Nodule_MNXM9 [cytosol]. EXCT_rev_MNXM231[e], no gene assigned.
- 0.25 Nodule_ATP [cytosol] + Nodule_MNXM140 [cytosol] → Bacteroid_MNXM140 [extracellular space] + 0.25 Nodule_ADP [cytosol] + 0.25 Nodule_MNXM1 [cytosol] + 0.25 Nodule_MNXM9 [cytosol]. EXCT_for_MNXM140[e], no gene assigned.
- Bacteroid_MNXM140 [extracellular space] + 0.25 Nodule_ATP [cytosol] → 0.25 Nodule_ADP [cytosol] + Nodule_MNXM140 [cytosol] + 0.25 Nodule_MNXM1 [cytosol] + 0.25 Nodule_MNXM9 [cytosol]. EXCT_rev_MNXM140[e], no gene assigned.
- 0.25 Nodule_ATP [cytosol] + Nodule_MNXM477 [cytosol] → Bacteroid_MNXM477 [extracellular space] + 0.25 Nodule_ADP [cytosol] + 0.25 Nodule_MNXM1 [cytosol] + 0.25 Nodule_MNXM9 [cytosol]. EXCT_for_MNXM477[e], no gene assigned.
- Bacteroid_MNXM477 [extracellular space] + 0.25 Nodule_ATP [cytosol] → 0.25 Nodule_ADP [cytosol] + 0.25 Nodule_MNXM1 [cytosol] + Nodule_MNXM477 [cytosol] + 0.25 Nodule_MNXM9 [cytosol]. EXCT_rev_MNXM477[e], no gene assigned.
- 0.25 Nodule_ATP [cytosol] + Nodule_MNXM165 [cytosol] → Bacteroid_MNXM165 [extracellular space] + 0.25 Nodule_ADP [cytosol] + 0.25 Nodule_MNXM1 [cytosol] + 0.25 Nodule_MNXM9 [cytosol]. EXCT_for_MNXM165[e], no gene assigned.
- Bacteroid_MNXM165 [extracellular space] + 0.25 Nodule_ATP [cytosol] → 0.25 Nodule_ADP [cytosol] + Nodule_MNXM165 [cytosol] + 0.25 Nodule_MNXM1 [cytosol] + 0.25 Nodule_MNXM9 [cytosol]. EXCT_rev_MNXM165[e], no gene assigned.
- 0.25 Nodule_ATP [cytosol] + Nodule_MNXM182 [cytosol] → Bacteroid_MNXM182 [extracellular space] + 0.25 Nodule_ADP [cytosol] + 0.25 Nodule_MNXM1 [cytosol] + 0.25 Nodule_MNXM9 [cytosol]. EXCT_for_MNXM182[e], no gene assigned.
- Bacteroid_MNXM182 [extracellular space] + 0.25 Nodule_ATP [cytosol] → 0.25 Nodule_ADP [cytosol] + Nodule_MNXM182 [cytosol] + 0.25 Nodule_MNXM1 [cytosol] + 0.25 Nodule_MNXM9 [cytosol]. EXCT_rev_MNXM182[e], no gene assigned.
- 0.25 Nodule_ATP [cytosol] + Nodule_MNXM721 [cytosol] → Bacteroid_MNXM721 [extracellular space] + 0.25 Nodule_ADP [cytosol] + 0.25 Nodule_MNXM1 [cytosol] + 0.25 Nodule_MNXM9 [cytosol]. EXCT_for_MNXM721[e], no gene assigned.
- Bacteroid_MNXM721 [extracellular space] + 0.25 Nodule_ATP [cytosol] → 0.25 Nodule_ADP [cytosol] + 0.25 Nodule_MNXM1 [cytosol] + Nodule_MNXM721 [cytosol] + 0.25 Nodule_MNXM9 [cytosol]. EXCT_rev_MNXM721[e], no gene assigned.
- 0.25 Nodule_ATP [cytosol] + Nodule_MNXM157 [cytosol] → Bacteroid_MNXM157 [extracellular space] + 0.25 Nodule_ADP [cytosol] + 0.25 Nodule_MNXM1 [cytosol] + 0.25 Nodule_MNXM9 [cytosol]. EXCT_for_MNXM157[e], no gene assigned.
- Bacteroid_MNXM157 [extracellular space] + 0.25 Nodule_ATP [cytosol] → 0.25 Nodule_ADP [cytosol] + Nodule_MNXM157 [cytosol] + 0.25 Nodule_MNXM1 [cytosol] + 0.25 Nodule_MNXM9 [cytosol]. EXCT_rev_MNXM157[e], no gene assigned.
- 0.25 Nodule_ATP [cytosol] + Nodule_MNXM61 [cytosol] → Bacteroid_MNXM61 [extracellular space] + 0.25 Nodule_ADP [cytosol] + 0.25 Nodule_MNXM1 [cytosol] + 0.25 Nodule_MNXM9 [cytosol]. EXCT_for_MNXM61[e], no gene assigned.
- Bacteroid_MNXM61 [extracellular space] + 0.25 Nodule_ATP [cytosol] → 0.25 Nodule_ADP [cytosol] + 0.25 Nodule_MNXM1 [cytosol] + Nodule_MNXM61 [cytosol] + 0.25 Nodule_MNXM9 [cytosol]. EXCT_rev_MNXM61[e], no gene assigned.
- 0.25 Nodule_ATP [cytosol] + Nodule_MNXM228 [cytosol] → Bacteroid_MNXM228 [extracellular space] + 0.25 Nodule_ADP [cytosol] + 0.25 Nodule_MNXM1 [cytosol] + 0.25 Nodule_MNXM9 [cytosol]. EXCT_for_MNXM228[e], no gene assigned.
- Bacteroid_MNXM228 [extracellular space] + 0.25 Nodule_ATP [cytosol] → 0.25 Nodule_ADP [cytosol] + 0.25 Nodule_MNXM1 [cytosol] + Nodule_MNXM228 [cytosol] + 0.25 Nodule_MNXM9 [cytosol]. EXCT_rev_MNXM228[e], no gene assigned.
- Nodule_MNXM107 [cytosol] → Bacteroid_MNXM107 [extracellular space]. EXCT_for_MNXM107[e], no gene assigned.
- Bacteroid_MNXM107 [extracellular space] → Nodule_MNXM107 [cytosol]. EXCT_rev_MNXM107[e], no gene assigned.
- 0.25 Nodule_ATP [cytosol] + Nodule_MNXM207 [cytosol] → Bacteroid_MNXM207 [extracellular space] + 0.25 Nodule_ADP [cytosol] + 0.25 Nodule_MNXM1 [cytosol] + 0.25 Nodule_MNXM9 [cytosol]. EXCT_for_MNXM207[e], no gene assigned.
- Bacteroid_MNXM207 [extracellular space] + 0.25 Nodule_ATP [cytosol] → 0.25 Nodule_ADP [cytosol] + 0.25 Nodule_MNXM1 [cytosol] + Nodule_MNXM207 [cytosol] + 0.25 Nodule_MNXM9 [cytosol]. EXCT_rev_MNXM207[e], no gene assigned.
- 0.25 Nodule_ATP [cytosol] + Nodule_MNXM73 [cytosol] → Bacteroid_MNXM73 [extracellular space] + 0.25 Nodule_ADP [cytosol] + 0.25 Nodule_MNXM1 [cytosol] + 0.25 Nodule_MNXM9 [cytosol]. EXCT_for_MNXM73[e], no gene assigned.
- Bacteroid_MNXM73 [extracellular space] + 0.25 Nodule_ATP [cytosol] → 0.25 Nodule_ADP [cytosol] + 0.25 Nodule_MNXM1 [cytosol] + Nodule_MNXM73 [cytosol] + 0.25 Nodule_MNXM9 [cytosol]. EXCT_rev_MNXM73[e], no gene assigned.
- 0.25 Nodule_ATP [cytosol] + Nodule_MNXM97 [cytosol] → Bacteroid_MNXM97 [extracellular space] + 0.25 Nodule_ADP [cytosol] + 0.25 Nodule_MNXM1 [cytosol] + 0.25 Nodule_MNXM9 [cytosol]. EXCT_for_MNXM97[e], no gene assigned.
- Bacteroid_MNXM97 [extracellular space] + 0.25 Nodule_ATP [cytosol] → 0.25 Nodule_ADP [cytosol] + 0.25 Nodule_MNXM1 [cytosol] + Nodule_MNXM97 [cytosol] + 0.25 Nodule_MNXM9 [cytosol]. EXCT_rev_MNXM97[e], no gene assigned.
- 0.25 Nodule_ATP [cytosol] + Nodule_MNXM249 [cytosol] → Bacteroid_MNXM249 [extracellular space] + 0.25 Nodule_ADP [cytosol] + 0.25 Nodule_MNXM1 [cytosol] + 0.25 Nodule_MNXM9 [cytosol]. EXCT_for_MNXM249[e], no gene assigned.
- Bacteroid_MNXM249 [extracellular space] + 0.25 Nodule_ATP [cytosol] → 0.25 Nodule_ADP [cytosol] + 0.25 Nodule_MNXM1 [cytosol] + Nodule_MNXM249 [cytosol] + 0.25 Nodule_MNXM9 [cytosol]. EXCT_rev_MNXM249[e], no gene assigned.
- 0.25 Nodule_ATP [cytosol] + Nodule_MNXM118 [cytosol] → Bacteroid_MNXM118 [extracellular space] + 0.25 Nodule_ADP [cytosol] + 0.25 Nodule_MNXM1 [cytosol] + 0.25 Nodule_MNXM9 [cytosol]. EXCT_for_MNXM118[e], no gene assigned.
- Bacteroid_MNXM118 [extracellular space] + 0.25 Nodule_ATP [cytosol] → 0.25 Nodule_ADP [cytosol] + Nodule_MNXM118 [cytosol] + 0.25 Nodule_MNXM1 [cytosol] + 0.25 Nodule_MNXM9 [cytosol]. EXCT_rev_MNXM118[e], no gene assigned.
- 0.25 Nodule_ATP [cytosol] + Nodule_MNXM242 [cytosol] → Bacteroid_MNXM242 [extracellular space] + 0.25 Nodule_ADP [cytosol] + 0.25 Nodule_MNXM1 [cytosol] + 0.25 Nodule_MNXM9 [cytosol]. EXCT_for_MNXM242[e], no gene assigned.
- Bacteroid_MNXM242 [extracellular space] + 0.25 Nodule_ATP [cytosol] → 0.25 Nodule_ADP [cytosol] + 0.25 Nodule_MNXM1 [cytosol] + Nodule_MNXM242 [cytosol] + 0.25 Nodule_MNXM9 [cytosol]. EXCT_rev_MNXM242[e], no gene assigned.
- 0.25 Nodule_ATP [cytosol] + Nodule_MNXM53 [cytosol] → Bacteroid_MNXM53 [extracellular space] + 0.25 Nodule_ADP [cytosol] + 0.25 Nodule_MNXM1 [cytosol] + 0.25 Nodule_MNXM9 [cytosol]. EXCT_for_MNXM53[e], no gene assigned.
- Bacteroid_MNXM53 [extracellular space] + 0.25 Nodule_ATP [cytosol] → 0.25 Nodule_ADP [cytosol] + 0.25 Nodule_MNXM1 [cytosol] + Nodule_MNXM53 [cytosol] + 0.25 Nodule_MNXM9 [cytosol]. EXCT_rev_MNXM53[e], no gene assigned.
- 0.25 Nodule_ATP [cytosol] + Nodule_MNXM602 [cytosol] → Bacteroid_MNXM602 [extracellular space] + 0.25 Nodule_ADP [cytosol] + 0.25 Nodule_MNXM1 [cytosol] + 0.25 Nodule_MNXM9 [cytosol]. EXCT_for_MNXM602[e], no gene assigned.
- Bacteroid_MNXM602 [extracellular space] + 0.25 Nodule_ATP [cytosol] → 0.25 Nodule_ADP [cytosol] + 0.25 Nodule_MNXM1 [cytosol] + Nodule_MNXM602 [cytosol] + 0.25 Nodule_MNXM9 [cytosol]. EXCT_rev_MNXM602[e], no gene assigned.
- 0.25 Nodule_ATP [cytosol] + Nodule_MNXM58 [cytosol] → Bacteroid_MNXM58 [extracellular space] + 0.25 Nodule_ADP [cytosol] + 0.25 Nodule_MNXM1 [cytosol] + 0.25 Nodule_MNXM9 [cytosol]. EXCT_for_MNXM58[e], no gene assigned.
- Bacteroid_MNXM58 [extracellular space] + 0.25 Nodule_ATP [cytosol] → 0.25 Nodule_ADP [cytosol] + 0.25 Nodule_MNXM1 [cytosol] + Nodule_MNXM58 [cytosol] + 0.25 Nodule_MNXM9 [cytosol]. EXCT_rev_MNXM58[e], no gene assigned.
- 0.25 Nodule_ATP [cytosol] + Nodule_MNXM167 [cytosol] → Bacteroid_MNXM167 [extracellular space] + 0.25 Nodule_ADP [cytosol] + 0.25 Nodule_MNXM1 [cytosol] + 0.25 Nodule_MNXM9 [cytosol]. EXCT_for_MNXM167[e], no gene assigned.
- Bacteroid_MNXM167 [extracellular space] + 0.25 Nodule_ATP [cytosol] → 0.25 Nodule_ADP [cytosol] + Nodule_MNXM167 [cytosol] + 0.25 Nodule_MNXM1 [cytosol] + 0.25 Nodule_MNXM9 [cytosol]. EXCT_rev_MNXM167[e], no gene assigned.
- 0.25 Nodule_ATP [cytosol] + Nodule_MNXM198 [cytosol] → Bacteroid_MNXM198 [extracellular space] + 0.25 Nodule_ADP [cytosol] + 0.25 Nodule_MNXM1 [cytosol] + 0.25 Nodule_MNXM9 [cytosol]. EXCT_for_MNXM198[e], no gene assigned.
- Bacteroid_MNXM198 [extracellular space] + 0.25 Nodule_ATP [cytosol] → 0.25 Nodule_ADP [cytosol] + Nodule_MNXM198 [cytosol] + 0.25 Nodule_MNXM1 [cytosol] + 0.25 Nodule_MNXM9 [cytosol]. EXCT_rev_MNXM198[e], no gene assigned.
- 0.25 Nodule_ATP [cytosol] + Nodule_MNXM94 [cytosol] → Bacteroid_MNXM94 [extracellular space] + 0.25 Nodule_ADP [cytosol] + 0.25 Nodule_MNXM1 [cytosol] + 0.25 Nodule_MNXM9 [cytosol]. EXCT_for_MNXM94[e], no gene assigned.
- Bacteroid_MNXM94 [extracellular space] + 0.25 Nodule_ATP [cytosol] → 0.25 Nodule_ADP [cytosol] + 0.25 Nodule_MNXM1 [cytosol] + Nodule_MNXM94 [cytosol] + 0.25 Nodule_MNXM9 [cytosol]. EXCT_rev_MNXM94[e], no gene assigned.
- 0.25 Nodule_ATP [cytosol] + Nodule_MNXM323 [cytosol] → Bacteroid_MNXM323 [extracellular space] + 0.25 Nodule_ADP [cytosol] + 0.25 Nodule_MNXM1 [cytosol] + 0.25 Nodule_MNXM9 [cytosol]. EXCT_for_MNXM323[e], no gene assigned.
- Bacteroid_MNXM323 [extracellular space] + 0.25 Nodule_ATP [cytosol] → 0.25 Nodule_ADP [cytosol] + 0.25 Nodule_MNXM1 [cytosol] + Nodule_MNXM323 [cytosol] + 0.25 Nodule_MNXM9 [cytosol]. EXCT_rev_MNXM323[e], no gene assigned.
- 0.25 Nodule_ATP [cytosol] + Nodule_MNXM76 [cytosol] → Bacteroid_MNXM76 [extracellular space] + 0.25 Nodule_ADP [cytosol] + 0.25 Nodule_MNXM1 [cytosol] + 0.25 Nodule_MNXM9 [cytosol]. EXCT_for_MNXM76[e], no gene assigned.
- Bacteroid_MNXM76 [extracellular space] + 0.25 Nodule_ATP [cytosol] → 0.25 Nodule_ADP [cytosol] + 0.25 Nodule_MNXM1 [cytosol] + Nodule_MNXM76 [cytosol] + 0.25 Nodule_MNXM9 [cytosol]. EXCT_rev_MNXM76[e], no gene assigned.
- 0.25 Nodule_ATP [cytosol] + Nodule_MNXM158 [cytosol] → Bacteroid_MNXM158 [extracellular space] + 0.25 Nodule_ADP [cytosol] + 0.25 Nodule_MNXM1 [cytosol] + 0.25 Nodule_MNXM9 [cytosol]. EXCT_for_MNXM158[e], no gene assigned.
- Bacteroid_MNXM158 [extracellular space] + 0.25 Nodule_ATP [cytosol] → 0.25 Nodule_ADP [cytosol] + Nodule_MNXM158 [cytosol] + 0.25 Nodule_MNXM1 [cytosol] + 0.25 Nodule_MNXM9 [cytosol]. EXCT_rev_MNXM158[e], no gene assigned.
- 0.25 Nodule_ATP [cytosol] + Nodule_MNXM117 [cytosol] → Bacteroid_MNXM117 [extracellular space] + 0.25 Nodule_ADP [cytosol] + 0.25 Nodule_MNXM1 [cytosol] + 0.25 Nodule_MNXM9 [cytosol]. EXCT_for_MNXM117[e], no gene assigned.
- Bacteroid_MNXM117 [extracellular space] + 0.25 Nodule_ATP [cytosol] → 0.25 Nodule_ADP [cytosol] + Nodule_MNXM117 [cytosol] + 0.25 Nodule_MNXM1 [cytosol] + 0.25 Nodule_MNXM9 [cytosol]. EXCT_rev_MNXM117[e], no gene assigned.
- 0.25 Nodule_ATP [cytosol] + Nodule_MNXM199 [cytosol] → Bacteroid_MNXM199 [extracellular space] + 0.25 Nodule_ADP [cytosol] + 0.25 Nodule_MNXM1 [cytosol] + 0.25 Nodule_MNXM9 [cytosol]. EXCT_for_MNXM199[e], no gene assigned.
- Bacteroid_MNXM199 [extracellular space] + 0.25 Nodule_ATP [cytosol] → 0.25 Nodule_ADP [cytosol] + Nodule_MNXM199 [cytosol] + 0.25 Nodule_MNXM1 [cytosol] + 0.25 Nodule_MNXM9 [cytosol]. EXCT_rev_MNXM199[e], no gene assigned.
- 0.25 Nodule_ATP [cytosol] + Nodule_MNXM174 [cytosol] → Bacteroid_MNXM174 [extracellular space] + 0.25 Nodule_ADP [cytosol] + 0.25 Nodule_MNXM1 [cytosol] + 0.25 Nodule_MNXM9 [cytosol]. EXCT_for_MNXM174[e], no gene assigned.
- Bacteroid_MNXM174 [extracellular space] + 0.25 Nodule_ATP [cytosol] → 0.25 Nodule_ADP [cytosol] + Nodule_MNXM174 [cytosol] + 0.25 Nodule_MNXM1 [cytosol] + 0.25 Nodule_MNXM9 [cytosol]. EXCT_rev_MNXM174[e], no gene assigned.
- 0.25 Nodule_ATP [cytosol] + Nodule_MNXM348 [cytosol] → Bacteroid_MNXM348 [extracellular space] + 0.25 Nodule_ADP [cytosol] + 0.25 Nodule_MNXM1 [cytosol] + 0.25 Nodule_MNXM9 [cytosol]. EXCT_for_MNXM348[e], no gene assigned.
- Bacteroid_MNXM348 [extracellular space] + 0.25 Nodule_ATP [cytosol] → 0.25 Nodule_ADP [cytosol] + 0.25 Nodule_MNXM1 [cytosol] + Nodule_MNXM348 [cytosol] + 0.25 Nodule_MNXM9 [cytosol]. EXCT_rev_MNXM348[e], no gene assigned.
- 0.25 Nodule_ATP [cytosol] + Nodule_MNXM1026 [cytosol] → Bacteroid_MNXM1026 [extracellular space] + 0.25 Nodule_ADP [cytosol] + 0.25 Nodule_MNXM1 [cytosol] + 0.25 Nodule_MNXM9 [cytosol]. EXCT_for_MNXM1026[e], no gene assigned.
- Bacteroid_MNXM1026 [extracellular space] + 0.25 Nodule_ATP [cytosol] → 0.25 Nodule_ADP [cytosol] + Nodule_MNXM1026 [cytosol] + 0.25 Nodule_MNXM1 [cytosol] + 0.25 Nodule_MNXM9 [cytosol]. EXCT_rev_MNXM1026[e], no gene assigned.
- 0.25 Nodule_ATP [cytosol] + Nodule_MNXM722779 [cytosol] → Bacteroid_MNXM722779 [extracellular space] + 0.25 Nodule_ADP [cytosol] + 0.25 Nodule_MNXM1 [cytosol] + 0.25 Nodule_MNXM9 [cytosol]. EXCT_for_MNXM722779[e], no gene assigned.
- Bacteroid_MNXM722779 [extracellular space] + 0.25 Nodule_ATP [cytosol] → 0.25 Nodule_ADP [cytosol] + 0.25 Nodule_MNXM1 [cytosol] + Nodule_MNXM722779 [cytosol] + 0.25 Nodule_MNXM9 [cytosol]. EXCT_rev_MNXM722779[e], no gene assigned.
- Bacteroid_n2 [extracellular space] → Nodule_MNXM724 [cytosol]. EXCT_rev_MNXM724[e], no gene assigned.
- Nodule_MNXM724 [cytosol] → Bacteroid_n2 [extracellular space]. EXCT_for_MNXM724[e], no gene assigned.
- 0.25 Leave_ATP [cytosol] + Leave_GLY [cytosol] → 0.25 Leave_ADP [cytosol] + Leave_GLY [compartment p] + 0.25 Leave_PROTON [cytosol] + 0.25 Leave_Pi [cytosol]. Leave R GLY cp, no gene assigned.
- 0.25 Leave_ATP [cytosol] + Leave_GLY [compartment p] → 0.25 Leave_ADP [cytosol] + Leave_GLY [cytosol] + 0.25 Leave_PROTON [cytosol] + 0.25 Leave_Pi [cytosol]. Leave R GLY pc, no gene assigned.
- 0.25 Leave_ATP [cytosol] + Leave_GLY [cytosol] → 0.25 Leave_ADP [cytosol] + Leave_GLY [compartment x] + 0.25 Leave_PROTON [cytosol] + 0.25 Leave_Pi [cytosol]. Leave R GLY cx, no gene assigned.
- 0.25 Leave_ATP [cytosol] + Leave_GLY [compartment x] → 0.25 Leave_ADP [cytosol] + Leave_GLY [cytosol] + 0.25 Leave_PROTON [cytosol] + 0.25 Leave_Pi [cytosol]. Leave R GLY xc, no gene assigned.
- 0.25 Leave_ATP [cytosol] + Leave_GLYCOLLATE [cytosol] → 0.25 Leave_ADP [cytosol] + Leave_GLYCOLLATE [compartment p] + 0.25 Leave_PROTON [cytosol] + 0.25 Leave_Pi [cytosol]. Leave R Glycolate cp, no gene assigned.
- 0.25 Leave_ATP [cytosol] + Leave_GLYCOLLATE [compartment p] → 0.25 Leave_ADP [cytosol] + Leave_GLYCOLLATE [cytosol] + 0.25 Leave_PROTON [cytosol] + 0.25 Leave_Pi [cytosol]. Leave R Glycolate pc, no gene assigned.
- 0.25 Leave_ATP [cytosol] + Leave_GLYCOLLATE [cytosol] → 0.25 Leave_ADP [cytosol] + Leave_GLYCOLLATE [compartment x] + 0.25 Leave_PROTON [cytosol] + 0.25 Leave_Pi [cytosol]. Leave R Glycolate cx, no gene assigned.
- 0.25 Leave_ATP [cytosol] + Leave_GLYCOLLATE [compartment x] → 0.25 Leave_ADP [cytosol] + Leave_GLYCOLLATE [cytosol] + 0.25 Leave_PROTON [cytosol] + 0.25 Leave_Pi [cytosol]. Leave R Glycolate xc, no gene assigned.
- 0.25 Leave_ATP [cytosol] + Leave_HIS [cytosol] → 0.25 Leave_ADP [cytosol] + Leave_HIS [compartment p] + 0.25 Leave_PROTON [cytosol] + 0.25 Leave_Pi [cytosol]. Leave R HIS cp, no gene assigned.
- 0.25 Leave_ATP [cytosol] + Leave_HIS [compartment p] → 0.25 Leave_ADP [cytosol] + Leave_HIS [cytosol] + 0.25 Leave_PROTON [cytosol] + 0.25 Leave_Pi [cytosol]. Leave R HIS pc, no gene assigned.
- 0.25 Leave_ATP [cytosol] + Leave_HOMO-CYS [cytosol] → 0.25 Leave_ADP [cytosol] + Leave_HOMO-CYS [compartment p] + 0.25 Leave_PROTON [cytosol] + 0.25 Leave_Pi [cytosol]. Leave R HOMO-CYS cp, no gene assigned.
- 0.25 Leave_ATP [cytosol] + Leave_HOMO-CYS [compartment p] → 0.25 Leave_ADP [cytosol] + Leave_HOMO-CYS [cytosol] + 0.25 Leave_PROTON [cytosol] + 0.25 Leave_Pi [cytosol]. Leave R HOMO-CYS pc, no gene assigned.
- 0.25 Leave_ATP [cytosol] + Leave_HS [cytosol] → 0.25 Leave_ADP [cytosol] + Leave_HS [mitochondrion] + 0.25 Leave_PROTON [cytosol] + 0.25 Leave_Pi [cytosol]. Leave R HS cm, no gene assigned.
- 0.25 Leave_ATP [cytosol] + Leave_HS [mitochondrion] → 0.25 Leave_ADP [cytosol] + Leave_HS [cytosol] + 0.25 Leave_PROTON [cytosol] + 0.25 Leave_Pi [cytosol]. Leave R HS mc, no gene assigned.
- 0.25 Leave_ATP [cytosol] + Leave_HS [cytosol] → 0.25 Leave_ADP [cytosol] + Leave_HS [compartment p] + 0.25 Leave_PROTON [cytosol] + 0.25 Leave_Pi [cytosol]. Leave R HS cp, no gene assigned.
- 0.25 Leave_ATP [cytosol] + Leave_HS [compartment p] → 0.25 Leave_ADP [cytosol] + Leave_HS [cytosol] + 0.25 Leave_PROTON [cytosol] + 0.25 Leave_Pi [cytosol]. Leave R HS pc, no gene assigned.
- 0.25 Leave_ATP [cytosol] + Leave_ILE [cytosol] → 0.25 Leave_ADP [cytosol] + Leave_ILE [compartment p] + 0.25 Leave_PROTON [cytosol] + 0.25 Leave_Pi [cytosol]. Leave R ILE cp, no gene assigned.
- 0.25 Leave_ATP [cytosol] + Leave_ILE [compartment p] → 0.25 Leave_ADP [cytosol] + Leave_ILE [cytosol] + 0.25 Leave_PROTON [cytosol] + 0.25 Leave_Pi [cytosol]. Leave R ILE pc, no gene assigned.

Subsystem: Transport